One subsystem of SRR9222513.asm1 (Gibbons-Lab/2021_microbiome_course_data), a genome-scale metabolic model of an organism or community that the file does not name: 6 reactions and 4 genes.
The model file names no subsystems; reactions are grouped by the subsystem or pathway that their identifiers have in BiGG, VMH, KEGG or MetaCyc, so a group may be only a fragment of its pathway.

reaction | equation | compartment | EC | gene rule | PMID
MECDPDH4E | 2-C-methyl-D-erythritol 2,4-cyclodiphosphate + Reduced ferredoxin + H+ <=> Oxidized ferredoxin + 1-hydroxy-2-methyl-2-(E)-butenyl 4-diphosphate + H2O | cytosol | - | k141_87_14 | -
1-hydroxy-2-methyl-2-(E)-butenyl 4-diphosphate reductase (dmpp) | 1-hydroxy-2-methyl-2-(E)-butenyl 4-diphosphate + H+ + Nicotinamide adenine dinucleotide phosphate - reduced => Dimethylallyl diphosphate + H2O + Nicotinamide adenine dinucleotide phosphate | cytosol | 1.17.1.2 | k141_39_7 | -
1-hydroxy-2-methyl-2-(E)-butenyl 4-diphosphate reductase (ipdp) | 1-hydroxy-2-methyl-2-(E)-butenyl 4-diphosphate + H+ + Nicotinamide adenine dinucleotide phosphate - reduced => H2O + Isopentenyl diphosphate + Nicotinamide adenine dinucleotide phosphate | cytosol | 1.17.1.2 | k141_39_7 | -
Geranylgeranyltranstransferase | Geranylgeranyl diphosphate + Isopentenyl diphosphate => All trans Pentaprenyl diphosphate + Diphosphate | cytosol | 2.5.1.81 | k141_149_21 or k141_26_2 | -
Trans pentaprenyltranstransferase | Isopentenyl diphosphate + All trans Pentaprenyl diphosphate => All trans Hexaprenyl diphosphate + Diphosphate | cytosol | 2.5.1.- | k141_149_21 | -
2C-methyl-D-erythritol 2,4 cyclodiphosphate dehydratase | 2-C-methyl-D-erythritol 2,4-cyclodiphosphate + Nicotinamide adenine dinucleotide phosphate - reduced => 1-hydroxy-2-methyl-2-(E)-butenyl 4-diphosphate + H2O + Nicotinamide adenine dinucleotide phosphate | cytosol | - | k141_87_14 | -

Subsystem: Terpenoid backbone biosynthesis